AGORA 1.03 Eubacterium limosum KIST612: Fructose and mannose metabolism
Organism: Eubacterium limosum KIST612
12 reactions and 16 genes.

1. D-Fructose 1-Phosphate D-Glyceraldehyde-3-Phosphate-Lyase (FBA2), EC 4.1.2.13
   D-Fructose 1-phosphate ⇌ Dihydroxyacetone phosphate + D-Glyceraldehyde  (cytosol)
   Genes: g.3647.peg.1594 or g.3647.peg.3526 or g.3647.peg.3400 or g.3647.peg.2495 or g.3647.peg.3924 or g.3647.peg.1763 or g.3647.peg.2303

2. Triokinase (TRIOK), EC 2.7.1.28
   ATP + D-Glyceraldehyde → ADP + Glyceraldehyde 3-phosphate + H+  (cytosol)
   Genes: g.3647.peg.1725

3. L-fucose isomerase (FCI), EC 5.3.1.3
   L-fucose ⇌ L-fuculose  (cytosol)
   Genes: g.3647.peg.1764

4. Fucokinase (FK), EC 2.7.1.52
   ATP + L-fucose → ADP + L-Fucose 1-phosphate + H+  (cytosol)
   Genes: g.3647.peg.4167

5. mannitol-1-phosphate 5-dehydrogenase (M1PD), EC 1.1.1.17
   D-Mannitol 1-phosphate + NAD+ ⇌ D-Fructose 6-phosphate + H+ + NADH  (cytosol)

6. Mannose-6-Phosphate Isomerase (MAN6PI), EC 5.3.1.8
   D-Mannose 6-phosphate ⇌ D-Fructose 6-phosphate  (cytosol)
   Genes: g.3647.peg.1118

7. sorbitol-6-phosphate dehydrogenase (SBTPD), EC 1.1.1.140
   NAD+ + D-Sorbitol 6-phosphate ⇌ D-Fructose 6-phosphate + H+ + NADH  (cytosol)
   Genes: g.3647.peg.1314 or g.3647.peg.1314

8. Phosphomannomutase (PMANM), EC 5.4.2.8
   D-Mannose 1-phosphate ⇌ D-Mannose 6-phosphate  (cytosol)
   Genes: g.3647.peg.3413

9. D-Sorbitol Dehydrogenase (D-Fructose Producing) (SBTD_D2), EC 1.1.1.14, 1.1.1.15
   NAD+ + D-glucitol → D-Fructose + H+ + NADH  (cytosol)
   Genes: g.3647.peg.3897

10. Hexokinase (D-Fructose:ATP) (HEX7), EC 2.7.1.1, 2.7.1.4
   ATP + D-Fructose → ADP + D-Fructose 6-phosphate + H+  (cytosol)

11. xylose isomerase (XYLI2), EC 5.3.1.5
   D-glucose ⇌ D-Fructose  (cytosol)
   Genes: g.3647.peg.428

12. L-sorbose 1-phosphate reductase (SRBL1PR)
   NADPH + L-Sorbose 1-phosphate ⇌ NADP+ + D-Sorbitol 6-phosphate  (cytosol)
   Genes: g.3647.peg.3288